One subsystem of gapped_model (csiro/PLUM), a genome-scale metabolic model of Pseudomonas aeruginosa PAO1: 5 reactions and 8 genes.
The model file names no subsystems; reactions are grouped by the subsystem or pathway that their identifiers have in BiGG, VMH, KEGG or MetaCyc, so a group may be only a fragment of its pathway.

1. alanine racemase, EC 5.1.1.1
   L-Alanine ⇌ D-Alanine  (cytosol)
   Genes: alr [PA4930]

2. D-Amino acid dehydrogenase, EC 1.4.99.1
   D-Alanine + FAD + H2O → FADH2 + Ammonium + Pyruvate  (cytosol)
   Genes: dadA [PA5304]

3. L-asparaginase, EC 3.5.1.1, 3.5.1.38, 3.5.5.4
   L-Asparagine + H2O → L-Aspartate + Ammonium  (cytosol)
   Genes: ansA [PA2253] or ansB [PA1337]

4. asparagine synthase (glutamine-hydrolysing), EC 6.3.5.4
   L-Aspartate + ATP + L-Glutamine + H2O → AMP + L-Asparagine + L-Glutamate + H+ + Diphosphate  (cytosol)
   Genes: phzH [PA0051] or PA3459 or PA2084

5. L-aspartase, EC 4.3.1.1
   L-Aspartate → Fumarate + Ammonium  (cytosol)
   Genes: aspA [PA5429]

Genes: alr, ansA, ansB, phzH, PA3459, PA2084, aspA, dadA

Subsystem: Alanine and Aspartate Metabolism